Sulfur cycle - Herminiimonas arsenicoxydans
KEGG pathway har01320
Organism: Herminiimonas arsenicoxydans (Prokaryotes > Bacteria > Betaproteobacteria > Herminiimonas)
Genes are placed on KEGG's reference pathway by orthology. The organism may not use every step.
Class: Pathway map

[Assimilatory sulfate reduction, sulfate => H2S (module M00176, partly present)]
1. Sulfate => Adenylyl sulfate. ATP + Sulfate <=> Diphosphate + Adenylyl sulfate (R00529, EC 2.7.7.4). Catalysed by sulfate adenylyltransferase subunit 1: cysN (HEAR2396); sulfate adenylyltransferase subunit 2: cysD (HEAR2395).
2. Adenylyl sulfate => 3'-Phosphoadenylyl sulfate. Reaction R00509. No gene is listed for this step.
3. 3'-Phosphoadenylyl sulfate => Sulfite. Thioredoxin + 3'-Phosphoadenylyl sulfate <=> Thioredoxin disulfide + Sulfite + Adenosine 3',5'-bisphosphate (R02021, EC 1.8.4.8). Catalysed by phosphoadenosine phosphosulfate reductase: cysH (HEAR2394).
4. Sulfite => Hydrogen sulfide. Hydrogen sulfide + 3 NADP+ + 3 H2O <=> Sulfite + 3 NADPH + 3 H+ (R00858, EC 1.8.1.2). Catalysed by sulfite reductase (NADPH) flavoprotein alpha-component: HEAR3398; sulfite reductase (NADPH) hemoprotein beta-component: cysI (HEAR2392).

[Further reactions]
Thiosulfate => Sulfate. Thiosulfate + 5 H2O + 8 Ferricytochrome c <=> 2 Sulfate + 8 Ferrocytochrome c + 10 H+ (R10151). Catalysed by L-cysteine S-thiosulfotransferase: HEAR1193; L-cysteine S-thiosulfotransferase: HEAR1194; S-sulfosulfanyl-L-cysteine sulfohydrolase: HEAR1195; sulfane dehydrogenase subunit SoxC: HEAR1027, HEAR1188; sulfur-oxidizing protein SoxY: HEAR1191; sulfur-oxidizing protein SoxZ: HEAR1192; S-disulfanyl-L-cysteine oxidoreductase SoxD: conserved hypothetical protein (HEAR1026), HEAR1189.

[Modules complete in this genome]
Sulfur oxidation, SOX system, thiosulfate => sulfate (M00595)
